Cardiolipin Biosynthesis CL(i-12:0/i-14:0/i-18:0/24:0) (SMP0502338)

Organism: Mus musculus
Category: Metabolite Pathway / Metabolic

Description:
Cardiolipin (CL) is an important component of the inner mitochondrial membrane where it constitutes about 20% of the total lipid composition. It is essential for the optimal function of numerous enzymes that are involved in mitochondrial energy metabolism (Wikipedia). Cardiolipin biosynthesis occurs mainly in the mitochondria, but there also exists an alternative synthesis route for CDP-diacylglycerol that takes place in the endoplasmic reticulum. This second route may supplement this pathway. All membrane-localized enzymes are coloured dark green in the image. First, dihydroxyacetone phosphate (or glycerone phosphate) from glycolysis is used by the cytosolic enzyme glycerol-3-phosphate dehydrogenase [NAD(+)] to synthesize sn-glycerol 3-phosphate. Second, the mitochondrial outer membrane enzyme glycerol-3-phosphate acyltransferase esterifies an acyl-group to the sn-1 position of sn-glycerol 3-phosphate to form 1-acyl-sn-glycerol 3-phosphate (lysophosphatidic acid or LPA). Third, the enzyme 1-acyl-sn-glycerol-3-phosphate acyltransferase converts LPA into phosphatidic acid (PA or 1,2-diacyl-sn-glycerol 3-phosphate) by esterifying an acyl-group to the sn-2 position of the glycerol backbone. PA is then transferred to the inner mitochondrial membrane to continue cardiolipin synthesis. Fourth, magnesium-dependent phosphatidate cytidylyltransferase catalyzes the conversion of PA into CDP-diacylglycerol. Fifth, CDP-diacylglycerol--glycerol-3-phosphate 3-phosphatidyltransferase synthesizes phosphatidylglycerophosphate (PGP). Sixth, phosphatidylglycerophosphatase and protein-tyrosine phosphatase dephosphorylates PGP to form phosphatidylglycerol (PG). Last, cardiolipin synthase catalyzes the synthesis of cardiolipin by transferring a phosphatidyl group from a second CDP-diacylglycerol to PG. It requires a divalent metal cation cofactor.

Reactions among these elements:
1. Dihydroxyacetone phosphate + NADH => Glycerol 3-phosphate + NAD; enzyme: Glycerol-3-phosphate dehydrogenase [NAD(+)], cytoplasmic (Gpd1)
2. Isododecanoyl-CoA + Glycerol 3-phosphate => Coenzyme A + LysoPA(i-12:0/0:0); enzyme: Glycerol-3-phosphate acyltransferase
3. LysoPA(i-12:0/0:0) + Isotetradecanoyl-CoA => PA(i-12:0/i-14:0) + Coenzyme A; enzyme: 1-Acyl-sn-glycerol-3-phosphate acyltransferase epsilon
4. Cytidine triphosphate + PA(i-12:0/i-14:0) => Pyrophosphate + CDP-DG(i-12:0/i-14:0); enzyme: Phosphatidate cytidylyltransferase 2
5. CDP-DG(i-12:0/i-14:0) + Glycerol 3-phosphate => PGP(i-12:0/i-14:0) + Cytidine monophosphate; enzyme: CDP-diacylglycerol--glycerol-3-phosphate 3-phosphatidyltransferase, mitochondrial

Proteins:
Glycerol-3-phosphate dehydrogenase [NAD(+)], cytoplasmic (Gpd1, P13707); Glycerol-3-phosphate dehydrogenase [NAD(+)], cytoplasmic (Gpd1, Q5DTS5); 1-Acyl-sn-glycerol-3-phosphate acyltransferase epsilon (Agpat5, Q9D1E8); 1-acyl-sn-glycerol-3-phosphate acyltransferase epsilon (Agpat5, Q8CGN6); Phosphatidate cytidylyltransferase 2 (Cds2, Q99L43); Phosphatidate cytidylyltransferase 2 (Cds2, Q6NSU1); CDP-diacylglycerol--glycerol-3-phosphate 3-phosphatidyltransferase, mitochondrial (Pgs1, Q8BHF7); CDP-diacylglycerol--glycerol-3-phosphate 3-phosphatidyltransferase, mitochondrial (Pgs1, Q8R4R7); Phosphatidylglycerophosphatase and protein-tyrosine phosphatase 1 (Ptpmt1, Q66GT5); Phosphatidylglycerophosphatase and protein-tyrosine phosphatase 1 (Ptpmt1, Q9D622); Glycerol-3-phosphate acyltransferase; Cardiolipin synthase

Genes in the diagram:
Gpam, Crls1

Metabolites:
CDP-DG(i-12:0/i-14:0); Coenzyme A; Cytidine monophosphate; Cytidine triphosphate; Dihydroxyacetone phosphate; Glycerol 3-phosphate; Hydrogen Ion; Isododecanoyl-CoA; Isotetradecanoyl-CoA; LysoPA(i-12:0/0:0); NAD; NADH; PA(i-12:0/i-14:0); PG(16:0/16:0); PGP(i-12:0/i-14:0); Phosphate; Pyrophosphate; Water

References:
PMID 3027100, PMID 3755721, PMID 3015943, PMID 1721057, PMID 16682971, PMID 16141072